A KEGG organism pathway
Organism: Streptomyces boninensis TBRC7755
Derived from the reference map by orthology, which does not show that the pathway is active here.
Only part of this genome's gene assignments is listed here.

Reaction sequence 1:
Step 1: 3-Phospho-D-glycerate <=> 3-Phosphonooxypyruvate. 3-Phospho-D-glycerate + NAD+ <=> 3-Phosphonooxypyruvate + NADH + H+ (R01513, EC 1.1.1.95). Catalysed by D-3-phosphoglycerate dehydrogenase / 2-oxoglutarate reductase: serA (ACNNMR_31315).
Step 2: 3-Phosphonooxypyruvate <=> O-Phospho-L-serine. O-Phospho-L-serine + 2-Oxoglutarate <=> 3-Phosphonooxypyruvate + L-Glutamate (R04173, EC 2.6.1.52). Catalysed by phosphoserine aminotransferase: serC (ACNNMR_19555).
Step 3: O-Phospho-L-serine => L-Serine. O-Phospho-L-serine + H2O <=> L-Serine + Orthophosphate (R00582, EC 3.1.3.3). Catalysed by phosphoserine phosphatase: serB (ACNNMR_07885).

Reaction sequence 2 (genes listed for only part of it):
Step 1: Carbamoyl phosphate + L-Ornithine => L-Citrulline. Carbamoyl phosphate + L-Ornithine <=> Orthophosphate + L-Citrulline (R01398, EC 2.1.3.3). Catalysed by ornithine carbamoyltransferase: argF (ACNNMR_34010).
Step 2: L-Citrulline + L-Aspartate => N-(L-Arginino)succinate. Reaction R01954.
Step 3: N-(L-Arginino)succinate => L-Arginine + Fumarate. N-(L-Arginino)succinate <=> Fumarate + L-Arginine (R01086, EC 4.3.2.1). Catalysed by argininosuccinate lyase: argH (ACNNMR_06245).

Further reactions:
- Pyruvate => (S)-2-Acetolactate. (S)-2-Acetolactate + CO2 <=> 2 Pyruvate (R00226, EC 2.2.1.6). Catalysed by acetolactate synthase I/III small subunit: ilvN (ACNNMR_31305).
- 2-Oxobutanoate => (S)-2-Aceto-2-hydroxybutanoate. Pyruvate + 2-Oxobutanoate <=> (S)-2-Aceto-2-hydroxybutanoate + CO2 (R08648, EC 2.2.1.6). Catalysed by acetolactate synthase I/III small subunit: ilvN.
- (2S,4S)-4-Hydroxy-2,3,4,5-tetrahydrodipicolinate => 2,3,4,5-Tetrahydrodipicolinate. 2,3,4,5-Tetrahydrodipicolinate + NAD+ + H2O <=> (2S,4S)-4-Hydroxy-2,3,4,5-tetrahydrodipicolinate + NADH + H+ (R04198, EC 1.17.1.8). Catalysed by 4-hydroxy-tetrahydrodipicolinate reductase: dapB (ACNNMR_33035).
- (2S,4S)-4-Hydroxy-2,3,4,5-tetrahydrodipicolinate => 2,3,4,5-Tetrahydrodipicolinate. 2,3,4,5-Tetrahydrodipicolinate + NADP+ + H2O <=> (2S,4S)-4-Hydroxy-2,3,4,5-tetrahydrodipicolinate + NADPH + H+ (R04199, EC 1.17.1.8). Catalysed by 4-hydroxy-tetrahydrodipicolinate reductase: dapB.
- LL-2,6-Diaminoheptanedioate <=> meso-2,6-Diaminoheptanedioate (R02735, EC 5.1.1.7). Catalysed by diaminopimelate epimerase: dapF (ACNNMR_33300).
- 2,3,4,5-Tetrahydrodipicolinate => N-Succinyl-2-L-amino-6-oxoheptanedioate. Succinyl-CoA + 2,3,4,5-Tetrahydrodipicolinate + H2O <=> CoA + N-Succinyl-2-L-amino-6-oxoheptanedioate (R04365, EC 2.3.1.117). Catalysed by 2,3,4,5-tetrahydropyridine-2,6-dicarboxylate N-succinyltransferase: dapD (ACNNMR_08680).
- L-Homoserine => O-Phospho-L-homoserine. ATP + L-Homoserine <=> ADP + O-Phospho-L-homoserine (R01771, EC 2.7.1.39). Catalysed by homoserine kinase: thrB (ACNNMR_30285).
- L-Cystathionine => L-Homocysteine. L-Cystathionine + H2O <=> L-Homocysteine + Ammonia + Pyruvate (R01286, EC 4.4.1.13). Catalysed by cysteine-S-conjugate beta-lyase: metC (ACNNMR_28360).
- L-Homocysteine => L-Methionine. 5-Methyltetrahydropteroyltri-L-glutamate + L-Homocysteine <=> Tetrahydropteroyltri-L-glutamate + L-Methionine (R04405, EC 2.1.1.14). Catalysed by 5-methyltetrahydropteroyltriglutamate--homocysteine methyltransferase: metE (ACNNMR_25230).
- N-Acetyl-L-glutamate => N-Acetyl-L-glutamate 5-phosphate. ATP + N-Acetyl-L-glutamate <=> ADP + N-Acetyl-L-glutamate 5-phosphate (R02649, EC 2.7.2.8). Catalysed by acetylglutamate kinase: argB (ACNNMR_06275).
- N-Acetyl-L-glutamate 5-phosphate => N-Acetyl-L-glutamate 5-semialdehyde. N-Acetyl-L-glutamate 5-semialdehyde + Orthophosphate + NADP+ <=> N-Acetyl-L-glutamate 5-phosphate + NADPH + H+ (R03443, EC 1.2.1.38). Catalysed by N-acetyl-gamma-glutamyl-phosphate reductase: argC (ACNNMR_06285).
- 2-Dehydro-3-deoxy-D-arabino-heptonate 7-phosphate => 3-Dehydroquinate. 2-Dehydro-3-deoxy-D-arabino-heptonate 7-phosphate <=> 3-Dehydroquinate + Orthophosphate (R03083, EC 4.2.3.4). Catalysed by 3-dehydroquinate synthase: aroB (ACNNMR_05725).
- Glycerone phosphate <=> D-Glyceraldehyde 3-phosphate. D-Glyceraldehyde 3-phosphate <=> Glycerone phosphate (R01015, EC 5.3.1.1). Catalysed by triosephosphate isomerase (TIM): tpiA (ACNNMR_08885).
- D-Glyceraldehyde 3-phosphate <=> 3-Phospho-D-glyceroyl phosphate. D-Glyceraldehyde 3-phosphate + Orthophosphate + NAD+ <=> 3-Phospho-D-glyceroyl phosphate + NADH + H+ (R01061, EC 1.2.1.12). Catalysed by glyceraldehyde 3-phosphate dehydrogenase (phosphorylating): gap (ACNNMR_08895), gap (ACNNMR_41400).
- Phosphoenolpyruvate => Pyruvate. ATP + Pyruvate <=> ADP + Phosphoenolpyruvate (R00200, EC 2.7.1.40). Catalysed by pyruvate kinase: pyk (ACNNMR_09420), pyk (ACNNMR_30680).
- L-Methionine => S-Adenosyl-L-methionine. Orthophosphate + Diphosphate + S-Adenosyl-L-methionine <=> ATP + L-Methionine + H2O (R00177, EC 2.5.1.6). Catalysed by S-adenosylmethionine synthetase: metK (ACNNMR_02245), metK (ACNNMR_05625).
- L-Glutamate => L-Glutamyl 5-phosphate. ATP + L-Glutamate <=> ADP + L-Glutamyl 5-phosphate (R00239, EC 2.7.2.11). Catalysed by glutamate 5-kinase: proB (ACNNMR_13810).
- L-Serine + L-Homocysteine => L-Cystathionine. L-Serine + L-Homocysteine <=> L-Cystathionine + H2O (R01290, EC 4.2.1.22). Catalysed by cystathionine beta-synthase: ACNNMR_17365.
- L-Aspartate => L-Asparagine. ATP + L-Aspartate + L-Glutamine + H2O <=> AMP + Diphosphate + L-Asparagine + L-Glutamate (R00578, EC 6.3.5.4). Catalysed by asparagine synthase (glutamine-hydrolysing): asnB (ACNNMR_38425).
- L-Glutamine => L-Glutamate. 2 L-Glutamate + NADP+ <=> L-Glutamine + 2-Oxoglutarate + NADPH + H+ (R00114, EC 1.4.1.13). Catalysed by glutamate synthase (NADPH) large chain: gltB (ACNNMR_09545).
- L-Histidinol => L-Histidine. L-Histidinol + 2 NAD+ + H2O <=> L-Histidine + 2 NADH + 2 H+ (R01158, EC 1.1.1.23). Catalysed by histidinol dehydrogenase: hisD (ACNNMR_09860).

Name of this pathway: Biosynthesis of amino acids - Streptomyces boninensis TBRC7755
KEGG pathway sbon01230
Class: Pathway map

This map presents a modular architecture of the biosynthesis pathways of twenty amino acids, which may be viewed as consisting of the core part and its extensions. The core part is the KEGG module for conversion of three-carbon compounds from glyceraldehyde-3P to pyruvate, together with the pathways around serine and glycine. This KEGG module is the most conserved one in the KEGG MODULE database and is found in almost all the completely sequenced genomes. The extensions are the pathways containing the reaction modules RM001, RM033, RM032, and RM002 for biosynthesis of branched-chain amino acids (left) and basic amino acids (bottom), and the pathways for biosynthesis of histidine and aromatic amino acids (top right). It is interesting to note that the so-called essential amino acids that cannot be synthesized in human and other organisms generally appear in these extensions. Furthermore, the bottom extension of basic amino acids appears to be most divergent containing multiple pathways for lysine biosynthesis and multiple gene sets for arginine biosynthesis.

Modules complete in this genome:
- Serine biosynthesis, glycerate-3P => serine (M00020)
- Isoleucine biosynthesis, threonine => 2-oxobutanoate => isoleucine (M00570)
